Naphthalene degradation - Xanthomonas oryzae pv. oryzae PXO99A
KEGG pathway xop00626
Organism: Xanthomonas oryzae pv. oryzae PXO99A (Prokaryotes > Bacteria > other Gammaproteobacteria > Xanthomonas)
The steps and any description are KEGG's general ones. This genome's genes are matched to them by orthology.
Class: Metabolism > Xenobiotics biodegradation and metabolism

Reactions
- 1-Hydroxymethylnaphthalene => 1-Naphthaldehyde. 1-Hydroxymethylnaphthalene + NAD+ <=> 1-Naphthaldehyde + NADH + H+ (R06917, EC 1.1.1.1). Catalysed by alcohol dehydrogenase: PXO_04785; S-(hydroxymethyl)glutathione dehydrogenase / alcohol dehydrogenase: PXO_04416.
- (2-Naphthyl)methanol => 2-Naphthaldehyde. (2-Naphthyl)methanol + NAD+ <=> 2-Naphthaldehyde + NADH + H+ (R06927, EC 1.1.1.1). Catalysed by alcohol dehydrogenase: PXO_04785; S-(hydroxymethyl)glutathione dehydrogenase / alcohol dehydrogenase: PXO_04416.
